Thiamine metabolism in Meiothermus ruber (strain ATCC 35948 / DSM 1279 / VKM B-1258 / 21)
Subsystem of Path2Models BMID000000142158, a genome-scale metabolic model of Meiothermus ruber (strain ATCC 35948 / DSM 1279 / VKM B-1258 / 21). It holds 7 reactions and 3 genes.
The model assigns no subsystems; reactions are grouped by the KEGG pathway of their KEGG reaction, so a group may be only a fragment of its pathway. Arrows are two-way because the pipeline did not curate directions.

reaction | equation | compartment | EC | gene rule | PMID
MNXR55840_i: ATP:4-amino-2-methyl-5-phosphomethylpyrimidine phosphotransferase | 2-Methyl-4-amino-5-hydroxymethylpyrimidine diphosphate + ADP ⇌ ATP + 4-amino-2-methyl-5-phosphonatomethylpyrimidine(2-) | intracellular | 2.7.4.7 | MetaCyc_GI6U_2090_MONOMER | -
MNXR2985_i: ATP:4-amino-5-hydroxymethyl-2-methylpyrimidine 5-phosphotransferase | H(+) + ADP + 4-amino-2-methyl-5-phosphonatomethylpyrimidine(2-) ⇌ ATP + 4-amino-5-hydroxymethyl-2-methylpyrimidine | intracellular | 2.7.1.49 | MetaCyc_GI6U_2090_MONOMER | -
MNXR55960_i: 2-methyl-4-amino-5-hydroxymethylpyrimidine-diphosphate:4-methyl-5-(2-phosphoethyl)-thiazole 2-methyl-4-aminopyridine-5-methenyltransferase | H(+) + 2-Methyl-4-amino-5-hydroxymethylpyrimidine diphosphate + 4-methyl-5-(2-phosphonatooxyethyl)thiazole(2-) ⇌ diphosphate(3-) + thiamine(1+) monophosphate(2-) | intracellular | 2.5.1.3 | MetaCyc_GI6U_2085_MONOMER | -
MNXR55959_i: ATP:thiamin-phosphate phosphotransferase | ATP + thiamine(1+) monophosphate(2-) ⇌ ADP + Thiamine diphosphate | intracellular | 2.7.4.16 | - | -
MNXR19154_i: 2-(2-carboxy-4-methylthiazol-5-yl)ethyl phosphate isomerase | 2-(2-carboxy-4-methylthiazol-5-yl)ethyl phosphate ⇌ (R,Z)- 2-(2-carboxy-4-methylthiazol-5(2H)-ylidene)ethyl phosphate | intracellular | 5.3.99.10 | - | -
MNXR2946_i: ATP:4-methyl-5-(2-hydroxyethyl)-thiazole 2-phosphotransferase | H(+) + ADP + 4-methyl-5-(2-phosphonatooxyethyl)thiazole(2-) ⇌ ATP + 5-(2-hydroxyethyl)-4-methylthiazole | intracellular | 2.7.1.50 | MetaCyc_GI6U_2085_MONOMER | -
MNXR1819_i: 1-Deoxy-D-xylulose-5-phosphate pyruvate-lyase (carboxylating) | H(+) + pyruvate + D-glyceraldehyde 3-phosphate ⇌ CO(2) + 1-deoxy-D-xylulose 5-phosphate(2-) | intracellular | 2.2.1.7 | MetaCyc_GI6U_17_MONOMER | -

Genes: MetaCyc_GI6U_2090_MONOMER, MetaCyc_GI6U_2085_MONOMER, MetaCyc_GI6U_17_MONOMER